One subsystem of Maribacter_algarum (AuReMe/HoloInteract), a genome-scale metabolic model of Maribacter algarum (ex Zhang et al. 2020): 4 reactions and 2 genes.

1. bifunctional folylpolyglutamate synthase/dihydrofolate synthase
   a tetrahydrofolate + L-glutamate + ATP -> a tetrahydrofolate + ADP + phosphate  (cytosol)
   Genes: FEE95_RS17000

2. serine hydroxymethyltransferase
   L-serine + a tetrahydrofolate <-> glycine + a 5,10-methylenetetrahydrofolate + H2O  (cytosol)
   Genes: FEE95_RS10595

3. bifunctional folylpolyglutamate synthase/dihydrofolate synthase
   a 5,10-methylenetetrahydrofolate + L-glutamate + ATP -> a 5,10-methylenetetrahydrofolate + ADP + phosphate  (cytosol)
   Genes: FEE95_RS17000

4. bifunctional folylpolyglutamate synthase/dihydrofolate synthase
   an N10-formyltetrahydrofolate + L-glutamate + ATP -> an N10-formyltetrahydrofolate + ADP + phosphate  (cytosol)
   Genes: FEE95_RS17000

Subsystem: folate polyglutamylation